Fatty Acid Degradation in Paracoccus yeei
Subsystem of 147645.106 (emmamglass/ProbioticsAndWomensHealth), a genome-scale metabolic model of Paracoccus yeei. It holds 11 reactions and 38 genes.
The model file names no subsystems; reactions are grouped by the subsystem or pathway that their identifiers have in BiGG, VMH, KEGG or MetaCyc, so a group may be only a fragment of its pathway.
The model names genes by KEGG entries, such as bce:BC3498. These are probably homologs, not this organism's own genes.

- 1-Alcohol + NAD <-> NADH + H+ + RCHO in the cytosol. primary_alcohol:NAD+ oxidoreductase (EC 1.1.1.1, 1.1.1.71), encoded by bce:BC3498 or ret:RHE_PF00203 or scl:sce0475 or rle:pRL100135 or std:SPPN_10495 or pye:A6J80_08915 or bbr:BB0342 or pye:A6J80_09900 or ret:RHE_PB00029 or nen:NCHU2750_03280 or rpb:RPB_0946.
- H2O + NAD + RCHO <-> Fatty acid + NADH + 2 H+ in the cytosol. Aldehyde:NAD+ oxidoreductase (EC 1.2.1.3, 1.2.1.5), encoded by ctt:CtCNB1_3907 or pye:A6J80_10045 or pye:A6J80_12780 or bme:BMEII0141.
- 2 Acetyl-CoA <-> CoA + Acetoacetyl-CoA in the cytosol. Acetyl-Coa C-Acyltransferase, Putative / 3-Ketoacyl-Coa Thiolase, Putative (EC 2.3.1.9), encoded by pye:A6J80_00710 or ekb:BFV64_17830 or pye:A6J80_09305 or pye:A6J80_07290 or pye:A6J80_04890 or pye:A6J80_01180.
- NAD + (S)-3-Hydroxybutyryl-CoA <-> NADH + H+ + Acetoacetyl-CoA in the cytosol. Long-Chain-3-Hydroxyacyl-Coa Dehydrogenase (EC 1.1.1.211, 1.1.1.35), encoded by pmut:DPM13_02815 or six:BSY16_5692.
- FAD + Butyryl-CoA <-> Crotonyl-CoA + FADH2 in the cytosol. Butanoyl-CoA:oxygen 2-oxidoreductase (EC 1.3.3.6, 1.3.8.1, 1.3.99.-), encoded by bme:BMEII0495 or blag:BLTE_00330 or pye:A6J80_08155 or pye:A6J80_00715 or upv:EJN92_08300 or ret:RHE_PC00069 or amon:H9L24_03080 or boz:DBV39_08730 or fnu:FN1424.
- Crotonyl-CoA + H2O <-> (S)-3-Hydroxybutyryl-CoA in the cytosol. Probable Enoyl-Coa Hydratase/Isomerase (EC 4.2.1.-, 4.2.1.17, 4.2.1.55), encoded by pmut:DPM13_02815 or red:roselon_00859 or dex:HWD60_13890 or pye:A6J80_04545 or pye:A6J80_04705 or gjf:M493_13920.
- (S)-3-Hydroxybutyryl-CoA <-> (R)-3-Hydroxybutanoyl-CoA in the cytosol. (S)-3-Hydroxybutanoyl-CoA 3-epimerase (EC 5.1.2.3), encoded by pmut:DPM13_02815.
- Glutaryl-CoA + FAD + H+ <-> CO2 + Crotonyl-CoA + FADH2 in the cytosol. Glutaryl-CoA:(acceptor) 2,3-oxidoreductase (decarboxylating) (EC 1.3.99.7), encoded by pye:A6J80_01935.
- FADH2 + (2E)-Dodecenoyl-CoA -> Lauroyl-CoA + FAD in the cytosol. Lauroyl-CoA:(acceptor) 2,3-oxidoreductase (EC 1.3.3.6, 1.3.99.-, 1.3.99.13), encoded by bme:BMEII0495 or blag:BLTE_00330 or pye:A6J80_08155 or boz:DBV39_08730.
- FADH2 + (2E)-Octenoyl-CoA -> Octanoyl-CoA + FAD in the cytosol. Octanoyl-CoA:oxygen 2-oxidoreductase (EC 1.3.3.6, 1.3.99.-, 1.3.99.13), encoded by bme:BMEII0495 or blag:BLTE_00330 or pye:A6J80_08155 or boz:DBV39_08730.
- FADH2 + (2E)-Decenoyl-CoA -> Decanoyl-CoA + FAD in the cytosol. Decanoyl-CoA:(acceptor) 2,3-oxidoreductase (EC 1.3.3.6, 1.3.99.-, 1.3.99.13), encoded by bme:BMEII0495 or blag:BLTE_00330 or pye:A6J80_08155 or boz:DBV39_08730.